Pathway: Pentose and glucuronate interconversions - Escherichia coli O7:K1 CE10
KEGG pathway eoc00040
Organism: Escherichia coli O7:K1 CE10 (Prokaryotes > Bacteria > Enterobacteria > Escherichia)
Genes are placed on KEGG's reference pathway by orthology. The organism may not use every step.
Class: Metabolism > Carbohydrate metabolism

Glucuronate degradation, glucuronate => pyruvate + glyceraldehyde-3P (module M00061, complete in this genome):
1. D-Glucuronate <=> D-Fructuronate (R01482, EC 5.3.1.12). Catalysed by glucuronate isomerase: uxaC (CE10_3622).
2. D-Fructuronate <=> D-Mannonate. D-Mannonate + NAD+ <=> D-Fructuronate + NADH + H+ (R02454, EC 1.1.1.57). Catalysed by fructuronate reductase: ydfI (CE10_1778), uxuB (CE10_5067).
3. D-Mannonate <=> 2-Dehydro-3-deoxy-D-gluconate. D-Mannonate <=> 2-Dehydro-3-deoxy-D-gluconate + H2O (R05606, EC 4.2.1.8). Catalysed by mannonate dehydratase: uxuA (CE10_5066); mannonate dehydratase: rspA (CE10_1851).
4. 2-Dehydro-3-deoxy-D-gluconate <=> 2-Dehydro-3-deoxy-6-phospho-D-gluconate. ATP + 2-Dehydro-3-deoxy-D-gluconate <=> ADP + 2-Dehydro-3-deoxy-6-phospho-D-gluconate (R01541, EC 2.7.1.45). Catalysed by 2-dehydro-3-deoxygluconokinase: kdgK (CE10_4071).
5. 2-Dehydro-3-deoxy-6-phospho-D-gluconate <=> Pyruvate + D-Glyceraldehyde 3-phosphate. 2-Dehydro-3-deoxy-6-phospho-D-gluconate <=> D-Glyceraldehyde 3-phosphate + Pyruvate (R05605, EC 4.1.2.14). Catalysed by 2-dehydro-3-deoxyphosphogluconate aldolase / (4S)-4-hydroxy-2-oxoglutarate aldolase: eda (CE10_2135).

Galacturonate degradation, bacteria, galacturonate => pyruvate + glyceraldehyde-3P (module M00631, complete in this genome):
1. D-Galacturonate <=> D-Tagaturonate (R01983, EC 5.3.1.12). Catalysed by glucuronate isomerase: uxaC.
2. D-Tagaturonate => D-Altronate. D-Altronate + NAD+ <=> D-Tagaturonate + NADH + H+ (R02555, EC 1.1.1.58). Catalysed by tagaturonate reductase: uxaB (CE10_1710).
3. D-Altronate => 2-Dehydro-3-deoxy-D-gluconate. D-Altronate <=> 2-Dehydro-3-deoxy-D-gluconate + H2O (R01540, EC 4.2.1.7). Catalysed by altronate hydrolase: uxaA (CE10_3621); altronate dehydratase large subunit: CE10_0703.
4. 2-Dehydro-3-deoxy-D-gluconate <=> 2-Dehydro-3-deoxy-6-phospho-D-gluconate. Reaction R01541 (kdgK), as in step 4 of module M00061.
5. 2-Dehydro-3-deoxy-6-phospho-D-gluconate <=> Pyruvate + D-Glyceraldehyde 3-phosphate. Reaction R05605 (eda), as in step 5 of module M00061.

Further reactions:
UDP-glucose <=> UDP-glucuronate. UDP-glucose + H2O + 2 NAD+ <=> UDP-glucuronate + 2 NADH + 2 H+ (R00286, EC 1.1.1.22). Catalysed by UDPglucose 6-dehydrogenase: ugd (CE10_2344).
beta-D-Glucuronoside => D-Glucuronate. H2O + beta-D-Glucuronoside <=> D-Glucuronate + Alcohol (R01478, EC 3.2.1.31). Catalysed by beta-glucuronidase: uidA (CE10_1889).
Xylitol <=> D-Xylulose. Xylitol + NAD+ <=> D-Xylulose + NADH + H+ (R01896, EC 1.1.1.14). Catalysed by L-iditol 2-dehydrogenase: ydjJ (CE10_2054).
D-Xylulose <=> D-Xylulose 5-phosphate. ATP + D-Xylulose <=> ADP + D-Xylulose 5-phosphate (R01639, EC 2.7.1.17). Catalysed by xylulokinase: xylB (CE10_4118).
Pectin => Pectate. Pectin + n H2O <=> n Methanol + Pectate (R02362, EC 3.1.1.11). Catalysed by pectinesterase: ybhC (CE10_0775).
D-Glucose 1-phosphate => UDP-glucose. UTP + D-Glucose 1-phosphate <=> Diphosphate + UDP-glucose (R00289, EC 2.7.7.9). Catalysed by UTP--glucose-1-phosphate uridylyltransferase: galU (CE10_1413), galF (CE10_2359).
L-Gulonate <=> D-Fructuronate. L-Gulonate + NAD+ <=> D-Fructuronate + NADH + H+ (R10848, EC 1.1.1.380). Catalysed by L-gulonate 5-dehydrogenase: rspB (CE10_1850).
3-Dehydro-L-gulonate <=> (4R,5S)-4,5,6-Trihydroxy-2,3-dioxohexanoate. 3-Dehydro-L-gulonate + NAD+ <=> (4R,5S)-4,5,6-Trihydroxy-2,3-dioxohexanoate + NADH + H+ (R02637, EC 1.1.1.130). Catalysed by 3-dehydro-L-gulonate 2-dehydrogenase: yiaK (CE10_4129).
3-Dehydro-L-gulonate <=> (4R,5S)-4,5,6-Trihydroxy-2,3-dioxohexanoate. 3-Dehydro-L-gulonate + NADP+ <=> (4R,5S)-4,5,6-Trihydroxy-2,3-dioxohexanoate + NADPH + H+ (R02639, EC 1.1.1.130). Catalysed by 3-dehydro-L-gulonate 2-dehydrogenase: yiaK.
3-Dehydro-L-gulonate => 3-Dehydro-L-gulonate 6-phosphate. 3-Dehydro-L-gulonate + ATP <=> 3-Dehydro-L-gulonate 6-phosphate + ADP (R07127, EC 2.7.1.53). Catalysed by L-xylulokinase: lyxK (CE10_4134).
3-Dehydro-L-gulonate 6-phosphate => L-Xylulose 5-phosphate. 3-Dehydro-L-gulonate 6-phosphate + H+ <=> L-Xylulose 5-phosphate + CO2 (R07125, EC 4.1.1.85). Catalysed by 3-dehydro-L-gulonate-6-phosphate decarboxylase: yiaQ (CE10_4135), ulaD (CE10_4935).
L-Xylulose <=> L-Xylulose 5-phosphate. ATP + L-Xylulose <=> ADP + L-Xylulose 5-phosphate (R01901, EC 2.7.1.53). Catalysed by L-xylulokinase: lyxK.
L-Xylulose <=> L-Xylulose 1-phosphate. ATP + L-Xylulose <=> ADP + L-Xylulose 1-phosphate (R01902, EC 2.7.1.5). Catalysed by rhamnulokinase: rhaB (CE10_4571).
L-Xylulose 1-phosphate <=> Glycerone phosphate + Glycolaldehyde (R01785, EC 4.1.2.19). Catalysed by rhamnulose-1-phosphate aldolase: rhaD (CE10_4569).
D-Xylose <=> D-Xylulose (R01432, EC 5.3.1.5). Catalysed by xylose isomerase: xylA (CE10_4119).
D-Xylulose <=> D-Lyxose (R01898, EC 5.3.1.15). Catalysed by D-lyxose ketol-isomerase: CE10_4215.
5-Dehydro-4-deoxy-D-glucuronate <=> (4S)-4,6-Dihydroxy-2,5-dioxohexanoate (R04383, EC 5.3.1.17). Catalysed by 4-deoxy-L-threo-5-hexosulose-uronate ketol-isomerase: kduI (CE10_3271).
2-Dehydro-3-deoxy-D-gluconate <=> (4S)-4,6-Dihydroxy-2,5-dioxohexanoate. 2-Dehydro-3-deoxy-D-gluconate + NAD+ <=> (4S)-4,6-Dihydroxy-2,5-dioxohexanoate + NADH + H+ (R01542, EC 1.1.1.127). Catalysed by 2-dehydro-3-deoxy-D-gluconate 5-dehydrogenase: kduD (CE10_3270).
D-Ribulose 5-phosphate <=> D-Xylulose 5-phosphate (R01529, EC 5.1.3.1). Catalysed by ribulose-phosphate 3-epimerase: rpe (CE10_3903).
D-Arabinose <=> D-Ribulose (R01577, EC 5.3.1.3). Catalysed by L-fucose/D-arabinose isomerase: fucI (CE10_3229).
D-Ribulose <=> D-Ribulose 5-phosphate. ATP + D-Ribulose <=> ADP + D-Ribulose 5-phosphate (R01526, EC 2.7.1.16). Catalysed by L-ribulokinase: araB (CE10_0064).
D-Ribulose => D-Ribulose 1-phosphate. ATP + D-Ribulose <=> ADP + D-Ribulose 1-phosphate (R12695, EC 2.7.1.51). Catalysed by L-fuculokinase: fucK (CE10_3230).
D-Ribulose 1-phosphate <=> Glycerone phosphate + Glycolaldehyde (R12696, EC 4.1.2.17). Catalysed by L-fuculose-phosphate aldolase: fucA (CE10_3226).
L-Arabinose <=> L-Ribulose (R01761, EC 5.3.1.4). Catalysed by L-arabinose isomerase: araA (CE10_0063).
L-Ribulose <=> L-Ribulose 5-phosphate. ATP + L-Ribulose <=> ADP + L-Ribulose 5-phosphate (R02439, EC 2.7.1.16). Catalysed by L-ribulokinase: araB.
L-Ribulose 5-phosphate <=> L-Xylulose 5-phosphate (R03244, EC 5.1.3.22). Catalysed by L-ribulose-5-phosphate 3-epimerase: yiaR (CE10_4136), ulaE (CE10_4936).
L-Ribulose 5-phosphate <=> D-Xylulose 5-phosphate (R05850, EC 5.1.3.4). Catalysed by L-ribulose-5-phosphate 4-epimerase: araD (CE10_0062), yiaS (CE10_4137), ulaF (CE10_4937).

Modules complete in this genome:
Glucuronate degradation, glucuronate => pyruvate + glyceraldehyde-3P (M00061)
Galacturonate degradation, bacteria, galacturonate => pyruvate + glyceraldehyde-3P (M00631)
